One carbon pool by folate in an organism or community that the file does not name
Subsystem of gimme_rna_output (diCenzo-GC/Tn-Core), a genome-scale metabolic model of an organism or community that the file does not name. It holds 8 reactions and 12 genes.
The model file names no subsystems; reactions are grouped by the subsystem or pathway that their identifiers have in BiGG, VMH, KEGG or MetaCyc, so a group may be only a fragment of its pathway.

1. 5-methyltetrahydrofolate:NADP+ oxidoreductase (rxn00910_c0), EC 1.5.1.20
   NADP + 5-Methyltetrahydrofolate ⇌ H+ + NADPH + 5-10-Methylenetetrahydrofolate  (cytosol)
   Genes: sma2143 or smc01843 or smc04340
   Note: PROTEIN_ASSOCIATION:(metF or metF or smc04340);KEGG_RID:R01224;PROTEIN_CLASS:1.7.99.5

2. 5-methyltetrahydrofolate:NAD+ oxidoreductase (rxn04954_c0), EC 1.5.1.20
   NAD + 5-Methyltetrahydrofolate ⇌ H+ + NADH + 5-10-Methylenetetrahydrofolate  (cytosol)
   Genes: sma2143 or smc01843 or smc04340
   Note: PROTEIN_ASSOCIATION:(metF or metF or smc04340);KEGG_RID:R07168;PROTEIN_CLASS:1.5.1.20

3. 5,10-methylenetetrahydrofolate:NADP+ oxidoreductase (rxn00907_c0), EC 1.5.1.5
   NADP + 5-10-Methylenetetrahydrofolate ⇌ NADPH + 5-10-Methenyltetrahydrofolate  (cytosol)
   Genes: (smc03059 or smc02604) and (smc03059 or smc02604)
   Note: PROTEIN_ASSOCIATION:((folD2 or folD1) and (folD2 or folD1));KEGG_RID:R01220;PROTEIN_CLASS:1.5.1.5

4. 5,10-Methenyltetrahydrofolate 5-hydrolase(decyclizing) (rxn01211_c0), EC 3.5.4.9
   H2O + 5-10-Methenyltetrahydrofolate ⇌ H+ + 10-Formyltetrahydrofolate  (cytosol)
   Genes: ((smc03059 or smc02604) and (smc03059 or smc02604)) or smc02728
   Note: PROTEIN_ASSOCIATION:(((folD2 or folD1) and (folD2 or folD1)) or fhs);KEGG_RID:R01655;PROTEIN_CLASS:3.5.4.9

5. Formate:tetrahydrofolate ligase (ADP-forming) (rxn00690_c0), EC 6.3.4.3
   ATP + Formate + Tetrahydrofolate ⇌ ADP + Phosphate + 10-Formyltetrahydrofolate  (cytosol)
   Genes: smc02728
   Note: PROTEIN_ASSOCIATION:fhs;KEGG_RID:R00943;PROTEIN_CLASS:6.3.4.3

6. L-Methionyl-tRNA formyltransferase (rxn06538), EC 2.1.2.9
   10-Formyltetrahydrofolate + L-Methionyl-tRNA → Tetrahydrofolate + N-Formylmethionyl-tRNA  (cytosol)
   Genes: smc01100
   Note: PROTEIN_ASSOCIATION:fmt;PROTEIN_CLASS:2.1.2.9

7. 5,6,7,8-Tetrahydrofolate:NADP+ oxidoreductase (rxn00686_c0), EC 1.5.1.3
   NADP + Tetrahydrofolate ⇌ H+ + NADPH + Dihydrofolate  (cytosol)
   Genes: (sma1326 or smc04173 or smc01442 or smc02439) or smc00603
   Note: PROTEIN_ASSOCIATION:((sma1326 or smc04173 or folA or smc02439) or smc00603);KEGG_RID:R00939;PROTEIN_CLASS:1.5.1.3

8. Dihydrofolate:NADP+ oxidoreductase (rxn01602_c0), EC 1.5.1.3
   NADP + Dihydrofolate ⇌ H+ + NADPH + Folate  (cytosol)
   Genes: (sma1326 or smc04173 or smc01442 or smc02439) or smc00603
   Note: PROTEIN_ASSOCIATION:((sma1326 or smc04173 or folA or smc02439) or smc00603);KEGG_RID:R02236;PROTEIN_CLASS:1.5.1.3